pyruvate fermentation to ethanol II in an organism or community that the file does not name
Subsystem of Coproplasma_stercorigallinarum_corn_gapFilled_adapted (ParkinsonLab/Chicken_microbiome), a genome-scale metabolic model of an organism or community that the file does not name. It holds 3 reactions and 3 genes.

- Pyruvate + H+ + TPP → CO2 + 2-Hydroxyethyl-ThPP in the cytosol. pyruvate:thiamin diphosphate acetaldehydetransferase (decarboxylating) (EC 2.2.1.6, 4.1.3.18), encoded by k141_947_1415_9. KEGG R00014; MetaNetX MNXR102428.
- NAD + Glycerol ⇌ H+ + NADH + D-Glyceraldehyde in the cytosol. Glycerol:NAD+ oxidoreductase (EC 1.1.1.21, 1.1.1.139), encoded by k141_536_8611_9744 or k141_811_4488_5300. KEGG R01036; MetaNetX MNXR95709.
- H+ + NADH + Propanal ⇌ NAD + Optal in the cytosol. Propane-1,3-diol:NAD+ 1-oxidoreductase (EC 1.1.1.202), encoded by k141_536_8611_9744. KEGG R02377; MetaNetX MNXR95727.

Genes: k141_947_1415_9, k141_536_8611_9744, k141_811_4488_5300